Path2Models BMID000000142016: Synthesis and degradation of ketone bodies
Organism: Sulfolobus islandicus (strain Y.N.15.51 / Yellowstone #2)
2 reactions and 8 genes.
The model assigns no subsystems; reactions are grouped by the KEGG pathway of their KEGG reaction, so a group may be only a fragment of its pathway. Arrows are two-way because the pipeline did not curate directions.

- H(+) + CoA + (3S)-3-hydroxy-3-methylglutaryl-CoA(5-) <-> acetoacetyl-CoA(4-) + H2O + acetyl-CoA(4-) in the intracellular. acetyl-CoA:acetoacetyl-CoA C-acetyltransferase (thioester-hydrolysing, carboxymethyl-forming) (EC 2.3.3.10, 4.1.3.5), encoded by YN1551_RS06045. KEGG R01978.
- CoA + acetoacetyl-CoA(4-) <-> 2 acetyl-CoA(4-) in the intracellular. Acetyl-CoA:acetyl-CoA C-acetyltransferase (EC 2.3.1.16, 2.3.1.9), encoded by YN1551_RS01555 or YN1551_RS09080 or YN1551_RS09085 or YN1551_RS09915 or YN1551_RS13310 or YN1551_RS13890 or YN1551_RS14620. KEGG R00238.